One subsystem of 2702.176 (emmamglass/Gardnerella_Pangenome), a genome-scale metabolic model of Gardnerella vaginalis: 15 reactions and 20 genes.
The model file names no subsystems; reactions are grouped by the subsystem or pathway that their identifiers have in BiGG, VMH, KEGG or MetaCyc, so a group may be only a fragment of its pathway.
The model names genes by KEGG entries, such as now:GBF35_11770. These are probably homologs, not this organism's own genes.

- D-Glucoside + H2O <-> D-Glucose + ROH in the cytosol. D-Glucoside glucohydrolase (EC 3.2.1.21), encoded by now:GBF35_11770 or noa:BKM31_32915.
- Maltose <-> D-Glucose + Amylose in the cytosol. Glycoside Hydrolase Family 77 Protein, Located In Cytosol (EC 2.4.1.25), encoded by ppac:PAP_09225 or gvg:HMPREF0421_20237 or gvg:HMPREF0421_21288.
- Amylose + Glucose-1-phosphate <-> Starch + Phosphate in the cytosol. 1,4-alpha-D-Glucan:orthophosphate alpha-D-glucosyltransferase (EC 2.4.1.1), encoded by gvh:HMPREF9231_1311 or ppac:PAP_09225 or gvh:HMPREF9231_0024 or gvg:HMPREF0421_20237 or gvg:HMPREF0421_21227 or gvg:HMPREF0421_21288.
- H2O + Starch <-> TRHL in the cytosol. R09995, encoded by gvg:HMPREF0421_20568.
- Maltose <-> TRHL in the cytosol. Maltose alpha-D-glucosylmutase (EC 5.4.99.16), encoded by gvg:HMPREF0421_20243.
- CELB + H2O <-> 2 beta-D-Glucose in the cytosol. Cellobiose Glucohydrolase (EC 3.2.1.21), encoded by now:GBF35_11770 or noa:BKM31_32915.
- Brachiose + H2O <-> beta-D-Glucose + ALPHA-D-GLUCOSE in the cytosol. Isomaltose 6-alpha-D-glucanohydrolase (EC 3.2.1.10), encoded by gvg:HMPREF0421_20204.
- H2O + Maltose <-> 2 ALPHA-D-GLUCOSE in the cytosol. maltose glucohydrolase (EC 3.2.1.20), encoded by bfr:BF1397 or ane:AN27039_2097.
- H2O + Sucrose <-> ALPHA-D-GLUCOSE + FRUCTOSE in the cytosol. R06088 (EC 3.2.1.20, 3.2.1.26, 3.2.1.48), encoded by bfr:BF1397 or ane:AN27039_2097.
- beta-D-Glucose 1-phosphate + ALPHA-D-GLUCOSE -> Phosphate + Maltose in the cytosol. Maltose:phosphate 1-beta-D-glucosyltransferase (EC 2.4.1.8), encoded by cale:FDN13_04460.
- FRUCTOSE + ATP <-> ADP + H+ + 6-O-phosphonato-beta-D-fructofuranose in the cytosol. Hexokinase (EC 2.7.1.1, 2.7.1.4), encoded by gvh:HMPREF9231_0350.
- H2O -> beta-D-Glucose in the cytosol. 1,4-alpha-D-glucan glucohydrolase (EC 3.2.1.21, 3.2.1.3), encoded by now:GBF35_11770 or noa:BKM31_32915.
- H2O -> beta-D-Xylose in the cytosol. D-xylose xylohydrolase (EC 3.2.1.37), encoded by hol:HORIV_58920.
- beta-D-Glucose 1-phosphate <-> beta-D-Glucose 6-phosphate in the cytosol. beta-D-Glucose 1-phosphate 1,6-phosphomutase (EC 5.4.2.6), encoded by gvg:HMPREF0421_21248 or aarg:Aargi30884_05980.
- Cyclomaltodextrin + H2O <-> Maltodextrin in the cytosol. Cyclomaltodextrin dextrin-hydrolase (decyclizing) (EC 3.2.1.54), encoded by gvg:HMPREF0421_20921 or gvg:HMPREF0421_20224.

Subsystem: Starch and sucrose metabolism